Energy Production and Conversion in an organism or community that the file does not name
Subsystem of SRR9220105.asm1 (Gibbons-Lab/2021_microbiome_course_data), a genome-scale metabolic model of an organism or community that the file does not name. It holds 11 reactions and 9 genes.
The model file names no subsystems; reactions are grouped by the subsystem or pathway that their identifiers have in BiGG, VMH, KEGG or MetaCyc, so a group may be only a fragment of its pathway.

reaction | equation | compartment | EC | gene rule | PMID
6PHBG2: Salicin 6-phosphate glucohydrolase | H2O + Salicin 6-phosphate <-> 2-(Hydroxymethyl)phenol + Beta D glucose 6 phosphate | cytosol | - | k141_420_3 | -
ACYP_3: Acylphosphatase (2) | Acetyl phosphate + H2O -> Acetate + H+ + Phosphate | cytosol | - | k141_401_328 | -
ACS_1: Acetyl-CoA synthetase | Acetate + ATP + CoA -> Acetyl-CoA + AMP + Diphosphate | cytosol | - | k141_276_211 | -
ICITRED: Isocitrate:NADP+ oxidoreductase (decarboxylating) | Isocitrate + NADP+ <-> H+ + NADPH + Oxalosuccinate | cytosol | - | k141_401_481 | -
OSUCCL: Oxalosuccinate carboxy-lyase (2-oxoglutarate-forming) | H+ + Oxalosuccinate -> 2-Oxoglutarate + CO2 | cytosol | - | k141_401_481 | -
L_LACD3_1: Lactate-quinone oxidoreductase | L-Lactate + Menaquinone 7 -> Menaquinol 7 + Pyruvate | cytosol | - | k141_401_166 | -
POX3: Pyruvate:menaquinone oxidoreductase | H2O + Menaquinone 7 + Pyruvate -> Acetate + CO2 + Menaquinol 7 | cytosol | - | k141_5_191 | -
MDH3_1: Malate dehydrogenase (menaquinone 7 as acceptor) | L-Malate + Menaquinone 7 -> Menaquinol 7 + Oxaloacetate | cytosol | - | k141_401_166 | -
PFK_4: Phosphofructokinase (s7p) | ATP + Sedoheptulose 7-phosphate -> ADP + Sedoheptulose 1,7-bisphosphate + H+ | cytosol | - | k141_459_66 | -
GAPD_1: Glyceraldehyde-3-phosphate dehydrogenase | Glyceraldehyde 3-phosphate + NAD+ + Phosphate -> 3-Phospho-D-glyceroyl phosphate + NADH + H+ | cytosol | - | k141_11_157 | -
GAPDy: Glyceraldehyde-3-phosphate dehydrogenase (NADP) | 3-Phospho-D-glyceroyl phosphate + NADPH + H+ -> Glyceraldehyde 3-phosphate + NADP+ + Phosphate | cytosol | - | k141_420_28 | -

Genes: k141_420_3, k141_276_211, k141_401_328, k141_11_157, k141_420_28, k141_401_481, k141_401_166, k141_459_66, k141_5_191